Vitamin A metabolism in Escherichia coli B str REL606
Subsystem of AGORA2 Escherichia coli B str REL606, a genome-scale metabolic model of Escherichia coli B str REL606, version 2.01. It holds 6 reactions and 12 genes.

- Nicotinamide adenine dinucleotide + All-trans-Retinol <-> proton + Nicotinamide adenine dinucleotide - reduced + All-trans-Retinal in the cytosol. Retinol Dehydrogenase (All-Trans) (EC 1.1.1.1, 1.1.1.105), encoded by ECB_RS21995 or WP_001301151.1 or WP_001058802.1 or ECB_RS07615 or ECB_RS18240 or WP_000645220.1 or ECB_RS01485 or ECB_RS06450.
- Water + Nicotinamide adenine dinucleotide + All-trans-Retinal -> 2 proton + Nicotinamide adenine dinucleotide - reduced + all-trans-retinoate in the cytosol. Retinal Dehydrogenase (EC 1.2.1.36), encoded by ECB_RS07210.
- All-trans-Retinol <-> 11-cis-retinol in the cytosol. Retinol Isomerase (11-Cis) (EC 5.2.1.7), encoded by WP_001216325.1.
- Palmitoyl-CoA (n-C16:0CoA) + 11-cis-retinol <-> 11-Cis-Retinyl-Palmitate + Coenzyme A in the cytosol. Long-Chain-Alcohol O-Fatty-Acyltransferase (EC 2.3.1.75, 2.3.1.76, 2.3.1.135), encoded by ECB_RS11700 or WP_000086722.1.
- Acyl coenzyme A + All-trans-Retinol <-> Retinyl Ester + Coenzyme A + proton in the cytosol. Acyl-CoA:retinol O-acyltransferase, encoded by ECB_RS11700 or WP_000086722.1.
- 9-cis-Retinal + Water + Nicotinamide adenine dinucleotide <-> 9-cis-retinoate + 2 proton + Nicotinamide adenine dinucleotide - reduced in the cytosol. retinal:NAD+ oxidoreductase, encoded by ECB_RS07210.